Glycolysis / Gluconeogenesis in Enorma massiliensis (metagenomic species pangenome msp_0562)
Subsystem of Gut microbiome atlas model msp_0562, a genome-scale metabolic model of Enorma massiliensis (metagenomic species pangenome msp_0562). It holds 21 reactions.
The model file names no subsystems; reactions are grouped by the subsystem or pathway that their identifiers have in BiGG, VMH, KEGG or MetaCyc, so a group may be only a fragment of its pathway.

1. ATP:oxaloacetate carboxy-lyase (transphosphorylating) (rxn00247), EC 4.1.1.49
   ATP + Oxaloacetate + H+ → ADP + CO2 + Phosphoenolpyruvate  (cytosol)

2. ATP:pyruvate O2-phosphotransferase (rxn00148), EC 2.7.1.40
   ADP + Phosphoenolpyruvate → ATP + Pyruvate  (cytosol)

3. pyruvate:thiamin diphosphate acetaldehydetransferase (rxn00011), EC 1.2.4.1, 2.2.1.6, 4.1.1.1
   Pyruvate + TPP + H+ → CO2 + 2-Hydroxyethyl-ThPP  (cytosol)

4. (S)-Lactate:NAD+ oxidoreductase (rxn00499), EC 1.1.1.27
   NADH + Pyruvate + H+ → NAD + L-Lactate  (cytosol)

5. pyruvate:ferredoxin 2-oxidoreductase (CoA-acetylating) (rxn13974), EC 1.2.7.1
   CoA + Pyruvate + 2 Oxidizedferredoxin → CO2 + Acetyl-CoA + 2 H+ + 2 Reducedferredoxin  (cytosol)

6. 2-Phospho-D-glycerate hydro-lyase (rxn00459), EC 4.2.1.11
   2-Phospho-D-glycerate ⇌ H2O + Phosphoenolpyruvate  (cytosol)

7. Ethanol:NAD+ oxidoreductase (rxn00543), EC 1.1.1.1, 1.1.1.71
   NAD + Ethanol ⇌ NADH + H+ + Acetaldehyde  (cytosol)

8. alpha-D-Glucose 1-phosphate 1,6-phosphomutase (rxn00704), EC 5.4.2.2, 5.4.2.5
   Glucose-1-phosphate ⇌ D-glucose-6-phosphate  (cytosol)

9. alpha-D-Glucose 6-phosphate ketol-isomerase (rxn01977), EC 5.1.3.15, 5.3.1.9
   D-glucose-6-phosphate ⇌ beta-D-Glucose 6-phosphate  (cytosol)

10. beta-D-Glucose 6-phosphate ketol-isomerase (rxn02380), EC 5.3.1.9
   beta-D-Glucose 6-phosphate ⇌ D-fructose-6-phosphate  (cytosol)

11. D-Glyceraldehyde-3-phosphate ketol-isomerase (rxn00747), EC 5.3.1.1
   Glyceraldehyde3-phosphate ⇌ Glycerone-phosphate  (cytosol)

12. D-Glyceraldehyde-3-phosphate:NAD+ oxidoreductase(phosphorylating) (rxn00781), EC 1.2.1.12, 1.2.1.13, 1.2.1.59
   NAD + Phosphate + Glyceraldehyde3-phosphate ⇌ NADH + 1,3-Bisphospho-D-glycerate  (cytosol)

13. ATP:3-phospho-D-glycerate 1-phosphotransferase (rxn01100), EC 2.7.2.3
   ADP + 1,3-Bisphospho-D-glycerate → ATP + H+ + 3-Phosphoglycerate  (cytosol)

14. 2-Phospho-D-glycerate 2,3-phosphomutase (rxn01106), EC 5.4.2.1, 5.4.2.4
   2-Phospho-D-glycerate ⇌ 3-Phosphoglycerate  (cytosol)

15. alpha-D-Glucose 1-epimerase (rxn01171), EC 5.1.3.3
   D-Glucose ⇌ beta-D-Glucose  (cytosol)

16. ATP:D-glucose 6-phosphotransferase (rxn01169), EC 2.7.1.1, 2.7.1.2
   ATP + beta-D-Glucose → ADP + beta-D-Glucose 6-phosphate  (cytosol)

17. Protein-N(pai)-phosphohistidine:sugar N(pai)-phosphotransferase (rxn06231), EC 2.7.1.69
   D-Glucose + H+ + Protein N-pros-phosphohistidine → D-glucose-6-phosphate + Protein histidine  (cytosol)

18. Protein-N(pai)-phosphohistidine:sugar N(pai)-phosphotransferase (rxn06678), EC 2.7.1.69
   H+ + Salicin + Protein N-pros-phosphohistidine → Salicin-6P + Protein histidine  (cytosol)

19. Salicin 6-phosphate glucohydrolase (rxn03482), EC 3.2.1.86
   H2O + Salicin-6P → beta-D-Glucose 6-phosphate + Saligenin  (cytosol)

20. Protein-N(pai)-phosphohistidine:sugar N(pai)-phosphotransferase (rxn06860), EC 2.7.1.69
   H+ + Ursin + Protein N-pros-phosphohistidine → Arbutin-6P + Protein histidine  (cytosol)

21. Arbutin 6-phosphate glucohydrolase (rxn03481), EC 3.2.1.86
   H2O + Arbutin-6P → Quinol + beta-D-Glucose 6-phosphate  (cytosol)